One subsystem of Path2Models BMID000000142831, a genome-scale metabolic model of Providencia stuartii (strain MRSN 2154): 2 reactions and 2 genes.
The model assigns no subsystems; reactions are grouped by the KEGG pathway of their KEGG reaction, so a group may be only a fragment of its pathway. Arrows are two-way because the pipeline did not curate directions.

1. benzene,NADH:oxygene 1,2-oxidoreductase, EC 1.14.12.3
   H(+) + NADH(2-) + benzene + dioxygen <-> cis-1,2-dihydrobenzene-1,2-diol + NAD(+)  (intracellular)
   Genes: S70_19015 or S70_19045
   KEGG R03543

2. R05446, EC 1.14.13.-
   H2O + Cl(-) + 5-chlorohydroxyquinol + 2 NAD(+) <-> H(+) + 2 NADH(2-) + 2,5-dichloro-p-quinol + dioxygen  (intracellular)
   Genes: S70_19015
   KEGG R05446

Subsystem: Chlorocyclohexane and chlorobenzene degradation